One subsystem of ecModel_batch (SysBioChalmers/EnzymeConstrained_humanModels), a genome-scale metabolic model of Homo sapiens: 17 reactions and 12 genes.

1. (arm)
   farnesyl-PP + 7 isopentenyl-pPP -> pmet_HMR_6901  (cytosol)
   Genes: PDSS1 or PDSS2

2. (No1)
   pmet_HMR_6901 [cytosol] + 2.4155e-05 prot_Q5T2R2 [extracellular] -> all-trans-decaprenyl-diphosphate [cytosol] + 7 PPi [cytosol]
   Genes: PDSS1

3. (No2)
   pmet_HMR_6901 [cytosol] + 2.4155e-05 prot_Q86YH6 [extracellular] -> all-trans-decaprenyl-diphosphate [cytosol] + 7 PPi [cytosol]
   Genes: PDSS2

4. (No1)
   4-hydroxybenzoate [mitochondria] + all-trans-decaprenyl-diphosphate [mitochondria] + 0.036619 prot_Q96H96 [extracellular] -> 3-decaprenyl-4-hydroxybenzoate [mitochondria] + PPi [mitochondria]
   Genes: COQ2

5. (No1)
   3-decaprenyl-4-hydroxybenzoate [mitochondria] + H+ [mitochondria] + NADPH [mitochondria] + O2 [mitochondria] + 1.177e-05 prot_Q9Y2Z9 [extracellular] -> 3,4-dihydroxy-5-all-trans-decaprenylbenzoate [mitochondria] + H2O [mitochondria] + NADP+ [mitochondria]
   Genes: COQ6

6. (No1)
   3,4-dihydroxy-5-all-trans-decaprenylbenzoate [mitochondria] + SAM [mitochondria] + 3.1566e-06 prot_Q9NZJ6 [extracellular] -> 3-methoxy-4-hydroxy-5-all-trans-decaprenylbenzoate [mitochondria] + H+ [mitochondria] + SAH [mitochondria]
   Genes: COQ3

7. HMR_6906, EC 4.1.1.-
   3-methoxy-4-hydroxy-5-all-trans-decaprenylbenzoate + H+ -> 2-methoxy-6-(all-trans-decaprenyl)phenol + CO2  (mitochondria)

8. (No1)
   2-methoxy-6-(all-trans-decaprenyl)phenol [mitochondria] + 3 H+ [mitochondria] + NADPH [mitochondria] + O2 [mitochondria] + 1.177e-05 prot_Q9Y2Z9 [extracellular] -> 2-methoxy-6-all trans-decaprenyl-2-methoxy-1,4-benzoquinol [mitochondria] + H2O [mitochondria] + NADP+ [mitochondria]
   Genes: COQ6

9. (No1)
   2-methoxy-6-all trans-decaprenyl-2-methoxy-1,4-benzoquinol [mitochondria] + SAM [mitochondria] + 3.1566e-06 prot_Q5HYK3 [extracellular] -> 6-methoxy-3-methyl-2-all-trans-decaprenyl-1,4-benzoquinol [mitochondria] + H+ [mitochondria] + SAH [mitochondria]
   Genes: COQ5

10. (No1)
   6-methoxy-3-methyl-2-all-trans-decaprenyl-1,4-benzoquinol [mitochondria] + H+ [mitochondria] + NADPH [mitochondria] + O2 [mitochondria] + 1.177e-05 prot_Q99807 [extracellular] -> 3-demethylubiquinol-10 [mitochondria] + H2O [mitochondria] + NADP+ [mitochondria]
   Genes: COQ7

11. (No1)
   3-demethylubiquinol-10 [mitochondria] + SAM [mitochondria] + 3.1566e-06 prot_Q9NZJ6 [extracellular] -> 2 H+ [mitochondria] + SAH [mitochondria] + ubiquinol [mitochondria]
   Genes: COQ3

12. HMR_7165
   cysteine -> L-cysteine + H2O  (cytosol)

13. (No1)
   L-cysteine [cytosol] + farnesyl-PP [cytosol] + 0.00042088 prot_P49354 [extracellular] + 0.00042088 prot_P49356 [extracellular] -> PPi [cytosol] + S-farnesyl-protein [cytosol]
   Genes: FNTA and FNTB

14. (No1)
   H2O [cytosol] + S-farnesyl-protein [cytosol] + 1.7841e-06 prot_O75844 [extracellular] -> S-farnesyl-L-cysteine [cytosol]
   Genes: ZMPSTE24

15. (No1)
   S-farnesyl-L-cysteine [cytosol] + SAM [cytosol] + 0.00022222 prot_O60725 [extracellular] -> S-farnesyl-L-cysteine-methyl ester [cytosol] + H+ [cytosol] + SAH [cytosol]
   Genes: ICMT

16. HMR_7169
   S-farnesyl-L-cysteine-methyl ester + H2O -> farnesylcysteine  (cytosol)

17. (No1)
   farnesylcysteine [cytosol] + H2O [cytosol] + O2 [cytosol] + 2.0886 prot_Q9UHG3 [extracellular] -> 2-trans,6-trans-farnesal [cytosol] + cysteine [cytosol] + H2O2 [cytosol]
   Genes: PCYOX1

Genes: PDSS1, PDSS2, COQ2, COQ6, COQ3, COQ5, COQ7, FNTA, FNTB, ZMPSTE24, ICMT, PCYOX1

Subsystem: Terpenoid backbone biosynthesis